1334 (emmaatlls/git_repository_emma): Murein Recycling
Organism: an organism or community that the file does not name
16 reactions and 12 genes.
The model file names no subsystems; reactions are grouped by the subsystem or pathway that their identifiers have in BiGG, VMH, KEGG or MetaCyc, so a group may be only a fragment of its pathway.

- L-alanine-D-glutamate-meso-2,6-diaminoheptanedioate-D-alanine + H2O → L-alanine-D-glutamate-meso-2,6-diaminoheptanedioate + D-Alanine in the periplasm. Tetrapeptide L,D-carboxypeptidase (periplasm), encoded by BIPGIN_04441.
- L-alanine-D-glutamate-meso-2,6-diaminoheptanedioate [periplasm] + ATP [cytosol] + H2O [cytosol] → L-alanine-D-glutamate-meso-2,6-diaminoheptanedioate [cytosol] + ADP [cytosol] + H+ [cytosol] + Phosphate [cytosol]. Tripeptide (LalaDgluMdap) transport via ABC system (periplasm), encoded by BIPGIN_03009 or BIPGIN_03897 or (BIPGIN_01018 and BIPGIN_01502) or (BIPGIN_01502 and BIPGIN_01503).
- L-alanine-D-glutamate-meso-2,6-diaminoheptanedioate + ATP + UDP-N-acetylmuramate → ADP + H+ + Phosphate + UDP-N-acetylmuramoyl-L-alanyl-D-gamma-glutamyl-meso-2,6-diaminopimelate in the cytosol. UDP-N-acetylmuramate:L-alanyl-gamma-D-glutamyl-meso-diaminopimelate ligase, no gene assigned.
- L-alanine-D-glutamate-meso-2,6-diaminoheptanedioate-D-alanine [periplasm] + ATP [cytosol] + H2O [cytosol] → L-alanine-D-glutamate-meso-2,6-diaminoheptanedioate-D-alanine [cytosol] + ADP [cytosol] + H+ [cytosol] + Phosphate [cytosol]. Tetrapeptide (LalaDgluMdapDala) transport via ABC system (periplasm), encoded by BIPGIN_03009 or BIPGIN_03897 or (BIPGIN_01018 and BIPGIN_01502) or (BIPGIN_01502 and BIPGIN_01503).
- L-alanine-D-glutamate-meso-2,6-diaminoheptanedioate-D-alanine + H2O → L-alanine-D-glutamate-meso-2,6-diaminoheptanedioate + D-Alanine in the cytosol. Tetrapeptide L,D-carboxypeptidase, no gene assigned.
- N-Acetyl-D-glucosamine + ATP → N-Acetyl-D-glucosamine 6-phosphate + ADP + H+ in the cytosol. N-acetylglucosamine kinase (EC 2.7.1.59), encoded by BIPGIN_02984.
- L-alanine-L-glutamate + H2O → L-Alanine + L-Glutamate in the cytosol. L-alanyl-gamma-L-glutamate peptidase (EC 3.4.13.18), encoded by BIPGIN_04538.
- H2O + Two disacharide linked murein units, pentapeptide crosslinked tetrapeptide (A2pm->D-ala) (middle of chain) → Two linked disacharide pentapeptide and tetrapeptide murein units (uncrosslinked, middle of chain) in the periplasm. Murein D,D-endopeptidase (murein5px4p) (periplasm), encoded by BIPGIN_00730 or BIPGIN_01117 or BIPGIN_04380 or BIPGIN_04441.
- H2O + Three disacharide linked murein units (tetrapeptide crosslinked tetrapeptide (A2pm->D-ala) & tetrapeptide corsslinked tetrapeptide (A2pm->D-ala)) (middle of chain) → Three disacharide linked murein units (tetrapeptide crosslinked tetrapeptide (A2pm->D-ala), one uncrosslinked tetrapaptide) (middle of chain) in the periplasm. Murein D,D-endopeptidase (murein4px4px4p) (periplasm), encoded by BIPGIN_00730 or BIPGIN_01117 or BIPGIN_04380 or BIPGIN_04441.
- Three disacharide linked murein units (tetrapeptide crosslinked tetrapeptide (A2pm->D-ala), one uncrosslinked tetrapaptide) (middle of chain) → N-Acetyl-D-glucosamine(anhydrous)N-Acetylmuramyl-tetrapeptide + Two disacharide linked murein units, tetrapeptide corsslinked tetrapeptide (A2pm->D-ala) (middle of chain) in the periplasm. Murein lytic transglycosylase (murein4px4p4p) (periplasm), encoded by BIPGIN_03594.
- N-Acetyl-D-glucosamine(anhydrous)N-Acetylmuramyl-tetrapeptide + H2O → D-Alanine + N-Acetyl-D-glucosamine(anhydrous)N-Acetylmuramyl-tripeptide in the periplasm. N-Acetyl-D-glucosamine(anhydrous)N-Acetylmuramyl-tetrapeptide L,D-carboxypeptidase (periplasmic), encoded by BIPGIN_04441.
- N-Acetyl-D-glucosamine(anhydrous)N-Acetylmuramyl-tripeptide + H2O → L-alanine-D-glutamate-meso-2,6-diaminoheptanedioate + N-Acetyl-D-glucosamine(anhydrous)N-Acetylmuramic acid in the periplasm. N-Acetyl-D-glucosamine(anhydrous)N-Acetylmuramyl-tripeptide amidase (periplasm), no gene assigned.
- H2O + Two disacharide linked murein units, tetrapeptide corsslinked tetrapeptide (A2pm->D-ala) (middle of chain) → Two linked disacharide tetrapeptide murein units (uncrosslinked, middle of chain) in the periplasm. Murein D,D-endopeptidase (murein4px4p) (periplasm), encoded by BIPGIN_00730 or BIPGIN_01117 or BIPGIN_04380 or BIPGIN_04441.
- Two linked disacharide tetrapeptide murein units (uncrosslinked, middle of chain) → 2 N-Acetyl-D-glucosamine(anhydrous)N-Acetylmuramyl-tetrapeptide in the periplasm. Murein lytic transglycosylase (murein4p4p) (periplasm), encoded by BIPGIN_03594.
- H2O + Two disacharide linked murein units, pentapeptide corsslinked tripeptide (A2pm->A2pm) (middle of chain) → Two linked disacharide pentapeptide and tripeptide murein units (uncrosslinked, middle of chain) in the periplasm. Murein L,D-endopeptidase (murein5px3p) (periplasm), encoded by BIPGIN_00730.
- Two linked disacharide tetrapeptide and tripeptide murein units (uncrosslinked, middle of chain) → N-Acetyl-D-glucosamine(anhydrous)N-Acetylmuramyl-tripeptide + N-Acetyl-D-glucosamine(anhydrous)N-Acetylmuramyl-tetrapeptide in the periplasm. Murein lytic transglycosylase (murein4p3p) (periplasm), encoded by BIPGIN_03594.